ubiquinol-8 biosynthesis (eukaryotic) in Bifidobacterium eulemuris
Subsystem of 1765219.0 (lanl/friendlyNets), a genome-scale metabolic model of Bifidobacterium eulemuris. It holds 3 reactions.
The model file names no subsystems; reactions are grouped by the subsystem or pathway that their identifiers have in BiGG, VMH, KEGG or MetaCyc, so a group may be only a fragment of its pathway.

reaction | equation | compartment | EC | gene rule | PMID
RXN-9277 | NADPH + O2 + H+ + 3-Octaprenyl-4-hydroxybenzoate → 3,4-dihydroxy-5-all-trans-octaprenylbenzoate + H2O + NADP | cytosol | 1.14.13.- | - | -
3-octaprenyl-4,5-dihydroxybenzoate methyltransferase | S-Adenosyl-L-methionine + 3,4-dihydroxy-5-all-trans-octaprenylbenzoate → S-Adenosyl-homocysteine + H+ + 3-(3,7,11,15,19,23-octamethyltetracosa-2,6,10,14,18,22-hexaenyl) -4-hydroxy-5-methoxy-benzoic acid | cytosol | 2.1.1.114 | - | -
RXN-9283 | 3-(3,7,11,15,19,23-octamethyltetracosa-2,6,10,14,18,22-hexaenyl) -4-hydroxy-5-methoxy-benzoic acid + H+ → CO2 + 2-Octaprenyl-6-methoxyphenol | cytosol | 4.1.1.- | - | -